Histidine metabolism in Gordonibacter sp. An232A
Subsystem of 1965593.0 (lanl/friendlyNets), a genome-scale metabolic model of Gordonibacter sp. An232A. It holds 12 reactions and 15 genes.
The model file names no subsystems; reactions are grouped by the subsystem or pathway that their identifiers have in BiGG, VMH, KEGG or MetaCyc, so a group may be only a fragment of its pathway.

- L-histidinol-phosphate + 2-Oxoglutarate <=> imidazole acetol-phosphate + L-Glutamate in the cytosol. 5-Amino-2-oxopentanoate:2-oxoglutarate aminotransferase (EC 2.6.1.9), encoded by WP_114600575.1.
- ATP + PRPP => Phosphoribosyl-ATP + PPi + H+ in the cytosol. 1-(5-phospho-D-ribosyl)-ATP:diphosphate phospho-alpha-D-ribosyl-transferase (EC 2.4.2.17), encoded by WP_114600577.1 or WP_114600577.1.
- H2O + Phosphoribosyl-ATP => PPi + 2 H+ + Phosphoribosyl-AMP in the cytosol. Phosphoribosyl-ATP pyrophosphohydrolase (EC 3.6.1.31), encoded by WP_114600826.1.
- Phosphoribosyl-AMP + H2O <=> phosphoribosylformiminoaicar-phosphate in the cytosol. 1-(5-phospho-D-ribosyl)-AMP 1,6-hydrolase (EC 3.5.4.19), encoded by WP_114600570.1.
- H+ + phosphoribosylformiminoaicar-phosphate <=> phosphoribulosylformimino-AICAR-phosphate in the cytosol. N-(5'-Phospho-D-ribosylformimino)-5-amino-1- (5''-phospho-D-ribosyl)-4-imidazolecarboxamide ketol-isomerase (EC 5.3.1.16), encoded by WP_114600775.1.
- L-Glutamine + phosphoribulosylformimino-AICAR-phosphate => D-erythro-imidazol-glycerol-phosphate + AICAR + L-Glutamate + 2 H+ in the cytosol. Imidazole-glycerol-3-phosphate synthase (EC 2.4.2.-, 4.1.3.-, 4.3.2.10), encoded by WP_114600942.1 or WP_114600573.1 or WP_114600941.1 or WP_114600572.1.
- D-erythro-imidazol-glycerol-phosphate => H2O + imidazole acetol-phosphate in the cytosol. D-erythro-1-(Imidazol-4-yl)glycerol 3-phosphate hydro-lyase (EC 4.2.1.19), encoded by WP_114600574.1.
- H2O + L-histidinol-phosphate => L-Histidinol + Phosphate in the cytosol. L-Histidinol-phosphate phosphohydrolase (EC 3.1.3.15), encoded by WP_114601540.1.
- NAD + L-Histidinol <=> L-Histidinal + NADH + H+ in the cytosol. L-Histidinol:NAD+ oxidoreductase (EC 1.1.1.23), encoded by WP_114600576.1.
- H2O + NAD + L-Histidinal => L-Histidine + NADH + 2 H+ in the cytosol. L-Histidinal:NAD+ oxidoreductase (EC 1.1.1.23), encoded by WP_114600576.1.
- H+ + L-Histidine => Histamine + CO2 in the cytosol. L-histidine carboxy-lyase (histamine-forming) (EC 4.1.1.22, 4.1.1.28), encoded by WP_114601725.1.
- Imidazole acetaldehyde + H2O + NAD => 4-Imidazoleacetate + NADH + 2 H+ in the cytosol. Imidazole acetaldehyde:NAD+ oxidoreductase (EC 1.2.1.3), encoded by WP_114601673.1 or WP_114602600.1.

Genes: WP_114600575.1, WP_114600577.1, WP_114601540.1, WP_114600576.1, WP_114600570.1, WP_114600775.1, WP_114600942.1, WP_114600573.1, WP_114600941.1, WP_114600572.1, WP_114601673.1, WP_114602600.1, WP_114600826.1, WP_114601725.1, WP_114600574.1